2026093.4 (emmamglass/bacterialvaginosis_interactions): Folate biosynthesis
Organism: Bifidobacteriaceae bacterium NR016
11 reactions and 7 genes.
The model file names no subsystems; reactions are grouped by the subsystem or pathway that their identifiers have in BiGG, VMH, KEGG or MetaCyc, so a group may be only a fragment of its pathway.
Gene identifiers with a prefix, such as mtuh:I917_06110, appear to be sequence matches in KEGG and can belong to other species.

1. Molybdenum Cofactor Biosynthesis Protein 1, EC 4.1.99.18
   H2O + GTP → 8-amino-2,12,12-trihydroxy-4,4a,5a,6,9,10,11,11a,12,12a-decahydro-[1,3,2]dioxaphosphinino[4',5':5,6]pyrano[3,2-g]pteridine 2-oxide + PPi + H+  (cytosol)
   Genes: mtuh:I917_06110

2. Dihydroneopterin Aldolase, EC 4.1.2.25
   Dihydroneopterin ⇌ Glycolaldehyde + 6-hydroxymethyl dihydropterin  (cytosol)
   Genes: gvg:HMPREF0421_20443

3. 2-amino-4-hydroxy-6-hydroxymethyldihydropteridine diphosphokinase, EC 2.7.6.3
   6-hydroxymethyl dihydropterin + ATP ⇌ AMP + 2-Amino-4-hydroxy-6-hydroxymethyl-7-8-dihydropteridinediphosphate + 2 H+  (cytosol)
   Genes: gva:HMPREF0424_0664 or gvg:HMPREF0421_20443

4. (2-amino-4-hydroxy-7,8-dihydropteridin-6-yl)methyl-diphosphate:4-aminobenzoate 2-amino-4-hydroxydihydropteridine-6-methenyltransferase, EC 2.5.1.15
   ABEE + 2-Amino-4-hydroxy-6-hydroxymethyl-7-8-dihydropteridinediphosphate → Dihydropteroate + PPi  (cytosol)
   Genes: gva:HMPREF0424_0665

5. 2-Amino-4-hydroxy-6-hydroxymethyl-7,8-dihydropteridine:4-, EC 2.5.1.15
   ABEE + 6-hydroxymethyl dihydropterin ⇌ H2O + Dihydropteroate  (cytosol)
   Genes: gva:HMPREF0424_0665

6. 7,8-dihydrofolate synthetase, EC 6.3.2.12, 6.3.2.17
   ATP + L-Glutamate + Dihydropteroate → ADP + Phosphate + H+ + Dihydrofolate  (cytosol)
   Genes: gva:HMPREF0424_0464

7. Aminodeoxychorismate Synthase, EC 2.6.1.85
   L-Glutamine + Chorismate ⇌ ADC + L-Glutamate  (cytosol)
   Genes: roa:Pd630_LPD03332

8. Gtp 8,9-Hydrolase, EC 3.5.4.16
   H2O + GTP → Formamidopyrimidine nucleoside triphosphate + H+  (cytosol)
   Genes: fmo:C4N19_01830

9. Formamidopyrimidine Nucleoside Triphosphate Amidohydrolase, EC 3.5.4.16
   H2O + Formamidopyrimidine nucleoside triphosphate ⇌ 2,5-Diaminopyrimidine nucleoside triphosphate + Formate + H+  (cytosol)
   Genes: fmo:C4N19_01830

10. 2,5-Diaminopyrimidine Nucleoside Triphosphate Mutase, EC 3.5.4.16
   2,5-Diaminopyrimidine nucleoside triphosphate ⇌ 2,5-Diamino-6-(5'-triphosphoryl-3',4'-trihydroxy-2'-oxopentyl)- amino-4-oxopyrimidine  (cytosol)
   Genes: fmo:C4N19_01830

11. 2-Amino-4-Hydroxy-6-(Erythro-1,2,3-Trihydroxypropyl) Dihydropteridine Triphosphate Hydrolase, EC 3.5.4.16
   2,5-Diamino-6-(5'-triphosphoryl-3',4'-trihydroxy-2'-oxopentyl)- amino-4-oxopyrimidine → 7,8-Dihydroneopterin 3'-triphosphate + H2O  (cytosol)
   Genes: fmo:C4N19_01830

Genes: gva:HMPREF0424_0664, gvg:HMPREF0421_20443, gva:HMPREF0424_0665, gva:HMPREF0424_0464, mtuh:I917_06110, roa:Pd630_LPD03332, fmo:C4N19_01830